# De Novo Triacylglycerol Biosynthesis TG(20:0/20:1(11Z)/20:1(11Z)) (SMP0076199, PW077215)

Organism: Bos taurus
Category: Metabolic

## Summary
A triglyceride (TG, triacylglycerol, TAG, or triacylglyceride) is an ester derived from glycerol and three fatty acids. Triglycerides are the main constituents of body fat in humans and other animals, as well as vegetable fat. They are also present in the blood to enable the bidirectional transference of adipose fat and blood glucose from the liver, and are a major component of human skin oils (Wikipedia). De novo biosynthesis of triglycerides is also known as the phosphatidic acid pathway, and it is mainly associated with the liver and adipose tissue. All membrane-localized enzymes are coloured dark green in the image. First, dihydroxyacetone phosphate (or glycerone phosphate) from glycolysis is used by the cytosolic enzyme glycerol-3-phosphate dehydrogenase [NAD(+)] to synthesize sn-glycerol 3-phosphate. Second, the mitochondrial outer membrane enzyme glycerol-3-phosphate acyltransferase esterifies an acyl-group to the sn-1 position of sn-glycerol 3-phosphate to form 1-acyl-sn-glycerol 3-phosphate (lysophosphatidic acid or LPA). The next three steps are localized to the endoplasmic reticulum membrane. The enzyme 1-acyl-sn-glycerol-3-phosphate acyltransferase converts LPA into phosphatidic acid (1,2-diacyl-sn-glycerol 3-phosphate) by esterifying an acyl-group to the sn-2 position of the glycerol backbone. Next, magnesium-dependent phosphatidate phosphatase catalyzes the conversion of phosphatidic acid into diacylglycerol. Last, the enzyme diacylglycerol O-acyltransferase synthesizes triacylglycerol from diacylglycerol and a fatty acyl-CoA.

## Proteins
Glycerol-3-phosphate dehydrogenase [NAD(+)], cytoplasmic (GPD1, Q5EA88); Dihydroxyacetone phosphate acyltransferase (GNPAT, A4IF87); Lipin 1 (LPIN1, E1BPE8); Diacylglycerol O-acyltransferase 1 (DGAT1, Q8MK44); 1-acyl-sn-glycerol-3-phosphate acyltransferase alpha (AGPAT1, Q95JH2)

## Metabolites
Coenzyme A; DG(20:0/20:1(11Z)/0:0); Dihydroxyacetone phosphate; Eicosanoyl-CoA; Glycerol 3-phosphate; Gondoyl-CoA; Hydrogen Ion; LPA(20:0/0:0); NAD; NADH; PA(20:0/20:1(11Z)); Phosphate; TG(20:0/20:1(11Z)/20:1(11Z))[iso3]; Water

## Reactions and transport
1. NADH + Dihydroxyacetone phosphate + Hydrogen Ion => NAD + Glycerol 3-phosphate; enzyme: Glycerol-3-phosphate dehydrogenase [NAD(+)], cytoplasmic (GPD1)
2. Eicosanoyl-CoA + Glycerol 3-phosphate => Coenzyme A + LPA(20:0/0:0); enzyme: Dihydroxyacetone phosphate acyltransferase (GNPAT)
3. Transport: LPA(20:0/0:0) [Mitochondrial Outer Membrane] => LPA(20:0/0:0) [Endoplasmic Reticulum Membrane]
4. LPA(20:0/0:0) + Gondoyl-CoA => Coenzyme A + PA(20:0/20:1(11Z)); enzyme: 1-acyl-sn-glycerol-3-phosphate acyltransferase alpha (AGPAT1)
5. PA(20:0/20:1(11Z)) + Water => DG(20:0/20:1(11Z)/0:0) + Phosphate; enzyme: Lipin 1 (LPIN1)
6. DG(20:0/20:1(11Z)/0:0) + Gondoyl-CoA => Coenzyme A + TG(20:0/20:1(11Z)/20:1(11Z))[iso3]; enzyme: Diacylglycerol O-acyltransferase 1 (DGAT1)

## Linked pathways
Glycolysis via Dihydroxyacetone phosphate